AGORA 1.03 Cedecea davisae DSM 4568: Butanoate metabolism
Organism: Cedecea davisae DSM 4568
9 reactions and 7 genes.

- (S)-2-Acetolactate + H+ → (R)-Acetoin + CO2 in the cytosol. acetolactate decarboxylase (EC 4.1.1.5), encoded by g.32230.CDS.1496.
- (R)-Acetoin + NAD+ → Diacetyl + H+ + NADH in the cytosol. acetoin dehydrogenase (EC 1.1.1.303), encoded by g.32230.CDS.1829.
- (R)-Acetoin + CoA + NAD+ ⇌ acetaldehyde + Acetyl-CoA + H+ + NADH in the cytosol. acetoin dehydrogenase complex, no gene assigned.
- R R 2 3 Butanediol + NAD+ ⇌ (R)-Acetoin + H+ + NADH in the cytosol. R R butanediol dehydrogenase (EC 1.1.1.4), encoded by g.32230.CDS.1829.
- crotonoyl-CoA(4-) + H+ + NADH ⇌ Butanoyl-CoA + NAD+ in the cytosol. acyl-CoA dehydrogenase (butanoyl-CoA) (EC 1.3.1.44, 1.3.1.9, 1.3.99.2), encoded by g.32230.CDS.840.
- Acetoacetyl-CoA + H+ + NADPH → (S)-3-hydroxybutanoyl-CoA(4-) + NADP+ in the cytosol. acetoacetyl-CoA reductase reversible, encoded by g.32230.CDS.2767 or g.32230.CDS.2767.
- (S)-3-hydroxybutanoyl-CoA(4-) ⇌ (R)-3-hydroxybutanoyl-CoA(4-) in the cytosol. (S)-3-Hydroxybutanoyl-coa[c] 3-epimerase, encoded by (g.32230.CDS.2701 or g.32230.CDS.4418) or (g.32230.CDS.2701 or g.32230.CDS.4418).
- H2O + NAD+ + Succinic semialdehyde ⇌ 2 H+ + NADH + Succinate in the cytosol. succinate-semialdehyde dehydrogenase (NAD), reversible, encoded by g.32230.CDS.2699.
- H2O + NADP+ + Succinic semialdehyde ⇌ 2 H+ + NADPH + Succinate in the cytosol. succinate-semialdehyde dehydrogenase (NADP), reversible, encoded by g.32230.CDS.2699.

Genes: g.32230.CDS.2701, g.32230.CDS.4418, g.32230.CDS.1496, g.32230.CDS.840, g.32230.CDS.1829, g.32230.CDS.2767, g.32230.CDS.2699